2702.461 (emmamglass/bacterialvaginosis_interactions): Transport
Organism: Gardnerella vaginalis
60 reactions.
The model file names no subsystems; reactions are grouped by the subsystem or pathway that their identifiers have in BiGG, VMH, KEGG or MetaCyc, so a group may be only a fragment of its pathway.

1. Intracellular_FADH2_transport
   FADH2 [extracellular] <-> FADH2 [cytosol]

2. fatty acid peroxisomal transport
   tetracosanoate [extracellular] <-> tetracosanoate [cytosol]

3. Chloride/Proton Antiport
   2 Cl- [extracellular] + H+ [extracellular] <-> H+ [cytosol] + 2 Cl- [cytosol]

4. manganese transport in via permease (no H+)
   Mn2+ [extracellular] <-> Mn2+ [cytosol]

5. calcium (Ca+2) transport via diffusion (extracellular to periplasm)
   Ca2+ [extracellular] <-> Ca2+ [cytosol]

6. 3-Methyl-2-oxopentanoate transport, diffusion, mitochondrial
   3MOP [extracellular] <-> 3MOP [cytosol]

7. sulfate transport exchange via proton symport
   Sulfite [extracellular] + H+ [extracellular] <-> H+ [cytosol] + Sulfite [cytosol]

8. all-trans-Octaprenyl diphosphate
   Farnesylfarnesylgeraniol [extracellular] <-> Farnesylfarnesylgeraniol [cytosol]

9. Dipeptide transport (ala-his)
   L-ala-L-his [extracellular] <-> L-ala-L-his [cytosol]

10. Dipeptide transport (ala-leu)
   L-ala-L-leu [extracellular] <-> L-ala-L-leu [cytosol]

11. TRANS-RXN0-479.cp
   Selenite [extracellular] + H2O [extracellular] + ATP [cytosol] <-> ADP [cytosol] + Phosphate [cytosol] + H+ [cytosol] + Selenite [cytosol]

12. Transport of dethiobiotin, mitochondrial
   Dethiobiotin [extracellular] <-> Dethiobiotin [cytosol]

13. sphinganine 1-phosphate endoplasmic reticular transport
   Sphinganine 1-phosphate [extracellular] <-> Sphinganine 1-phosphate [cytosol]

14. -
   Malonyl-CoA [extracellular] <-> Malonyl-CoA [cytosol]

15. farnesyl diphosphate transport (mitochondrial)
   Farnesyldiphosphate [extracellular] <-> Farnesyldiphosphate [cytosol]

16. Dipeptide transport (ala-gln)
   L-ala-L-gln [extracellular] <-> L-ala-L-gln [cytosol]

17. LalaDgluMdapDala (pentapeptide) transport via diffusion (extracellular to periplasm)
   L-alanine-D-glutamate-meso-2,6-diaminoheptanedioate-D-alanine [extracellular] <-> L-alanine-D-glutamate-meso-2,6-diaminoheptanedioate-D-alanine [cytosol]

18. L-Prolinylglycine transport via diffusion (extracellular to periplasm)
   L-Prolinylglycine [extracellular] <-> L-Prolinylglycine [cytosol]

19. Dipeptide transport (met-ala)
   L-met-L-ala [extracellular] <-> L-met-L-ala [cytosol]

20. TRANS-RXN0-480.cp
   Selenocysteine [extracellular] <-> Selenocysteine [cytosol]

21. fatty acid peroxisomal transport via ABC system
   Tetradecenoyl-CoA [extracellular] + H2O [extracellular] + ATP [cytosol] <-> ADP [cytosol] + Phosphate [cytosol] + H+ [cytosol] + Tetradecenoyl-CoA [cytosol]

22. Sulfite Reductase (methylmenaquinone)
   3 methymenaquinol 7 [extracellular] + Sulfite [extracellular] <-> 3 methylmenaquinone 7 [cytosol] + 3 H2O [cytosol] + H2S [cytosol]

23. Fe (III) Reductase (methylmenaquinone 7: 2H per 2 e-)
   2 fe3 [extracellular] + methymenaquinol 7 [extracellular] <-> 2 H+ [cytosol] + 2 Fe2+ [cytosol] + methylmenaquinone 7 [cytosol]

24. Tetrathionate Reductase
   Tetrathionate [extracellular] + methymenaquinol 7 [extracellular] <-> 2 H2S2O3 [cytosol] + methylmenaquinone 7 [cytosol]

25. Co(III) Reductase: S. oneidensis
   methymenaquinol 7 [extracellular] + 2 Co3+ [extracellular] <-> 2 H+ [cytosol] + 2 Co2+ [cytosol] + methylmenaquinone 7 [cytosol]

26. cobalt (Co+2) transport via diffusion (extracellular to periplasm)
   Co2+ [extracellular] <-> Co2+ [cytosol]

27. UDP-N-acetyl-D-glucosamine transport via diffusion (extracellular to periplasm)
   UDP-N-acetylglucosamine [extracellular] <-> UDP-N-acetylglucosamine [cytosol]

28. fructoselysine transporter via diffusion (extracellular)
   fructoselysine [extracellular] <-> fructoselysine [cytosol]

29. Fructoselysine transport via proton symport (periplasm)
   fructoselysine [extracellular] + H+ [extracellular] <-> H+ [cytosol] + fructoselysine [cytosol]

30. Acyl-[acyl-carrier-protein] transporter
   hexadecanoyl-acp [extracellular] <-> hexadecanoyl-acp [cytosol]

31. rxn11080, EC 3.A.1.3.-
   H2O [extracellular] + ATP [cytosol] + L-Cystine [extracellular] -> L-Cystine [cytosol] + ADP [cytosol] + Phosphate [cytosol] + H+ [cytosol]

32. D-alanyl-D-alanine (DalaDala) transport via diffusion (extracellular to periplasm)
   Ala-Ala [extracellular] <-> Ala-Ala [cytosol]

33. 5-Methyltetrahydrofolate transport via diffusion
   5-Methyltetrahydrofolate [extracellular] <-> 5-Methyltetrahydrofolate [cytosol]

34. magnesium transport in/out via permease (no H+), EC 1.A.35.-.-
   Mg [extracellular] <-> Mg [cytosol]

35. Mitochondrial thiamine pyrophosphate carrier 1
   TPP [extracellular] <-> TPP [cytosol]

36. Trans-Rxnavi-26433.Ce.Brachyexp.Cpd0-1133_Cpd0-1133
   Celloheptaose [extracellular] <-> Celloheptaose [cytosol]

37. 3-methyl-2-oxobutanoate transport, diffusion, mitochondrial
   3-Methyl-2-oxobutanoate [extracellular] <-> 3-Methyl-2-oxobutanoate [cytosol]

38. Oxaloacetate Decarboxylase (na pump)
   Oxaloacetate [extracellular] + H+ [extracellular] + 2 Na+ [extracellular] <-> CO2 [cytosol] + Pyruvate [cytosol] + 2 Na+ [cytosol]

39. Acyl-[acyl-carrier-protein] transporter, mitochondrial
   Acetyl-ACP [extracellular] <-> Acetyl-ACP [cytosol]

40. dAMP transport via diffusion (extracellular to periplasm)
   dAMP [extracellular] <-> dAMP [cytosol]

41. JM_Cre_733
   Oxaloacetate [extracellular] + H+ [extracellular] + Citrate [extracellular] <-> Oxaloacetate [cytosol] + H+ [cytosol] + Citrate [cytosol]

42. Cotransport of L-glycine and H+
   2 Glycine [extracellular] + 2 H+ [extracellular] <-> 2 Glycine [cytosol] + 2 H+ [cytosol]

43. Cotransport of L-methionine and H+
   2 L-Methionine [extracellular] + 2 H+ [extracellular] <-> 2 L-Methionine [cytosol] + 2 H+ [cytosol]

44. Trans-Rxnbwi-115637.Ce.Maizeexp.Pro_Pro
   H+ [extracellular] + L-Proline [extracellular] <-> H+ [cytosol] + L-Proline [cytosol]

45. L-lysine transport via diffusion (extracellular to periplasm)
   L-Lysine [extracellular] <-> L-Lysine [cytosol]

46. Trans-Rxnbwi-115637.Ce.Maizeexp.Ile_Ile
   H+ [extracellular] + L-Isoleucine [extracellular] <-> H+ [cytosol] + L-Isoleucine [cytosol]

47. Cotransport of L-alanine and H+
   2 L-Alanine [extracellular] + 2 H+ [extracellular] <-> 2 L-Alanine [cytosol] + 2 H+ [cytosol]

48. Trans-Rxnbwi-115637.Ce.Maizeexp.Asn_Asn
   H+ [extracellular] + L-Asparagine [extracellular] <-> H+ [cytosol] + L-Asparagine [cytosol]

49. Cotransport of L-phenylalanine and H+
   2 L-Phenylalanine [extracellular] + 2 H+ [extracellular] <-> 2 L-Phenylalanine [cytosol] + 2 H+ [cytosol]

50. aspartate-glutamate peroxisomal shuttle
   L-Glutamate [extracellular] + L-Aspartate [extracellular] <-> L-Glutamate [cytosol] + L-Aspartate [cytosol]

51. Trans-Rxnbwi-115637.Ce.Maizeexp.Tyr_Tyr, EC 2.A.3.1.-
   L-Tyrosine [extracellular] + H+ [extracellular] <-> H+ [cytosol] + L-Tyrosine [cytosol]

52. Cotransport of L-leucine and H+
   2 H+ [extracellular] + 2 L-Leucine [extracellular] <-> 2 H+ [cytosol] + 2 L-Leucine [cytosol]

53. tryptophan uptake
   L-Tryptophan [extracellular] <-> L-Tryptophan [cytosol]

54. Trans-Rxnbwi-115637.Ce.Maizeexp.Thr_Thr
   H+ [extracellular] + L-Threonine [extracellular] <-> H+ [cytosol] + L-Threonine [cytosol]

55. D-Glucose Transport Via Pep:Pyr Pts
   D-Glucose [extracellular] + Phosphoenolpyruvate [cytosol] -> Pyruvate [cytosol] + D-glucose-6-phosphate [cytosol]

56. Trans-Rxnbwi-115637.Ce.Maizeexp.Val_Val
   H+ [extracellular] + L-Valine [extracellular] <-> H+ [cytosol] + L-Valine [cytosol]

57. sodium independent glutamine/arginine exchange
   L-Arginine [extracellular] + L-Glutamine [extracellular] <-> L-Arginine [cytosol] + L-Glutamine [cytosol]

58. Cotransport of L-cysteine and H+
   2 H+ [extracellular] + 2 L-Cysteine [extracellular] <-> 2 H+ [cytosol] + 2 L-Cysteine [cytosol]

59. Cotransport of L-histidine and H+
   2 H+ [extracellular] + 2 L-Histidine [extracellular] <-> 2 H+ [cytosol] + 2 L-Histidine [cytosol]

60. Cotransport of L-serine and H+
   2 L-Serine [extracellular] + 2 H+ [extracellular] <-> 2 L-Serine [cytosol] + 2 H+ [cytosol]